A KEGG organism pathway
Organism: Actinobacillus pleuropneumoniae JL03 (serotype 3) (Prokaryotes > Bacteria > other Gammaproteobacteria > Actinobacillus)
Derived from the reference map by orthology, which does not show that the pathway is active here.

Genes
* ddlB (APJL_0021): D-alanine-D-alanine ligase B [K01921; EC 6.3.2.4]
* alr (APJL_0260): alanine racemase [K01775; EC 5.1.1.1]
* murF (APJL_0015): UDP-MurNAc-pentapeptide synthetase [K01929; EC 6.3.2.10]
* mraY (APJL_0016): phospho-N-acetylmuramoyl-pentapeptide-transferase E [K01000; EC 2.7.8.13]
* murG (APJL_0019): UDP-N-acetylglucosamine-N-acetylmuramyl-(pentapeptide) pyrophosphoryl-undecaprenol N-acetylglucosamine transferase [K02563; EC 2.4.1.227]

The pathway described above: Vancomycin resistance - Actinobacillus pleuropneumoniae JL03 (serotype 3)
KEGG pathway apj01502
Class: Human Diseases > Drug resistance: antimicrobial

Vancomycin (VCM) is a glycopeptide antibiotic agent that inhibits the synthesis of peptidolgycan in the production of bacterial cell walls. It is active in most Gram-positive bacteria and acts by binding to the D-Ala-D-Ala C-terminus of pentapeptide, thus blocking the addition of subunits to the peptidoglycan backbone. The resistance to VCM was first described among enterococci in the late 1980s in Europe. Subsequently, vancomycin-resistant enteococci (VRE) have been observed in many countries. The genes encoding resistance are carried on plasmids that can tranfer themselves from cell to cell and on tranponsons that can jump from plamids to the chromosome. Up to now, at least six resistance operon types are characterized, namely VanA, VanB, VanC, VanD, VanE and VanG. The VanA and VanB operons are detected on plasmids or in the chromosome, whereas the rest are found in the chromosome. In addition, Streptomyces, which is non-pathogenic, non-glycopeptide-producing actinomycete, also shows high-level resistance to VCM. In Streptomyces, novel genes (vanK and vanJ) are characterized with no counterparts found in the resistance clusters of pathogenic bacteria. The expression of vancomycin resistance pathway is induced by the VanS-VanR two component system, and D-Ala-D-Lac or D-Ala-D-Ser dipsipeptides are formed in place of D-Ala-D-Ala dipeptide. Thus, VCM cannot bind to pentadepsipeptide[D-Lac] or pentadepsipeptide[D-Ser]. The D-Ala-D-Lac variation shows high levels of resistance to VCM, especially in VanA type, wheras the D-Ala-D-Ser variation shows low levels of resistance. The modified pepidoglycan can interact with cross-linking enzymes (PBPs), thus cell wall is successfully formed.
